Cardiolipin Biosynthesis CL(11:0/21:0/21:0/a-21:0) (SMP0611572)

Organism: Rattus norvegicus
Category: Metabolite Pathway / Metabolic
Propagated by homology from SMP0185559

Description
Cardiolipin (CL) is an important component of the inner mitochondrial membrane where it constitutes about 20% of the total lipid composition. It is essential for the optimal function of numerous enzymes that are involved in mitochondrial energy metabolism (Wikipedia). Cardiolipin biosynthesis occurs mainly in the mitochondria, but there also exists an alternative synthesis route for CDP-diacylglycerol that takes place in the endoplasmic reticulum. This second route may supplement this pathway. All membrane-localized enzymes are coloured dark green in the image. First, dihydroxyacetone phosphate (or glycerone phosphate) from glycolysis is used by the cytosolic enzyme glycerol-3-phosphate dehydrogenase [NAD(+)] to synthesize sn-glycerol 3-phosphate. Second, the mitochondrial outer membrane enzyme glycerol-3-phosphate acyltransferase esterifies an acyl-group to the sn-1 position of sn-glycerol 3-phosphate to form 1-acyl-sn-glycerol 3-phosphate (lysophosphatidic acid or LPA). Third, the enzyme 1-acyl-sn-glycerol-3-phosphate acyltransferase converts LPA into phosphatidic acid (PA or 1,2-diacyl-sn-glycerol 3-phosphate) by esterifying an acyl-group to the sn-2 position of the glycerol backbone. PA is then transferred to the inner mitochondrial membrane to continue cardiolipin synthesis. Fourth, magnesium-dependent phosphatidate cytidylyltransferase catalyzes the conversion of PA into CDP-diacylglycerol. Fifth, CDP-diacylglycerol--glycerol-3-phosphate 3-phosphatidyltransferase synthesizes phosphatidylglycerophosphate (PGP). Sixth, phosphatidylglycerophosphatase and protein-tyrosine phosphatase dephosphorylates PGP to form phosphatidylglycerol (PG). Last, cardiolipin synthase catalyzes the synthesis of cardiolipin by transferring a phosphatidyl group from a second CDP-diacylglycerol to PG. It requires a divalent metal cation cofactor.

References
PMID 15057822, PMID 22673903, PMID 15489334, PMID 15632090